Purine and Pyrimidine Biosynthesis in an organism or community that the file does not name
Subsystem of Ecoli_WT_BlockedRemoved (lasillje/MSC-Thermo), a genome-scale metabolic model of an organism or community that the file does not name. It holds 23 reactions.
The model file names no subsystems; reactions are grouped by the subsystem or pathway that their identifiers have in BiGG, VMH, KEGG or MetaCyc, so a group may be only a fragment of its pathway.

- (S)-2-[5-Amino-1-(5-phospho-D-ribosyl)imidazole-4-carboxamido]succinate ⇌ 5-Amino-1-(5-Phospho-D-ribosyl)imidazole-4-carboxamide + Fumarate in the cytosol. Adenylosuccinate lyase (EC 4.3.2.2), no gene assigned.
- 10-Formyltetrahydrofolate + 5-Amino-1-(5-Phospho-D-ribosyl)imidazole-4-carboxamide + H+ ⇌ 5-Formamido-1-(5-phospho-D-ribosyl)imidazole-4-carboxamide + 5,6,7,8-Tetrahydrofolate in the cytosol. Phosphoribosylaminoimidazolecarboxamide formyltransferase (EC 2.1.2.3), no gene assigned.
- H2O + IMP C10H11N4O8P ⇌ 5-Formamido-1-(5-phospho-D-ribosyl)imidazole-4-carboxamide in the cytosol. IMP cyclohydrolase (EC 2.1.2.3, 3.5.4.10), no gene assigned.
- 10-Formyltetrahydrofolate + N1-(5-Phospho-D-ribosyl)glycinamide ⇌ N2-Formyl-N1-(5-phospho-D-ribosyl)glycinamide + 5,6,7,8-Tetrahydrofolate + 0.860247 H+ in the cytosol. Phosphoribosylglycinamide formyltransferase (EC 2.1.2.2), no gene assigned.
- ATP C10H12N5O13P3 + Formate + N1-(5-Phospho-D-ribosyl)glycinamide ⇌ ADP C10H12N5O10P2 + N2-Formyl-N1-(5-phospho-D-ribosyl)glycinamide + Phosphate + 0.860247 H+ in the cytosol. GAR transformylase-T (EC 2.1.2, 2.1.2.-), no gene assigned.
- ATP C10H12N5O13P3 + N2-Formyl-N1-(5-phospho-D-ribosyl)glycinamide + gln-L + H2O ⇌ ADP C10H12N5O10P2 + 2-(Formamido)-N1-(5-phospho-D-ribosyl)acetamidine + glu-L + Phosphate + H+ in the cytosol. Phosphoribosylformylglycinamidine synthase (EC 6.3.5.3), no gene assigned.
- ATP C10H12N5O13P3 + 2-(Formamido)-N1-(5-phospho-D-ribosyl)acetamidine ⇌ ADP C10H12N5O10P2 + 5-amino-1-(5-phospho-D-ribosyl)imidazole + Phosphate + 1.78645 H+ in the cytosol. Phosphoribosylaminoimidazole synthase (EC 6.3.3.1), no gene assigned.
- 5-amino-1-(5-phospho-D-ribosyl)imidazole + ATP C10H12N5O13P3 + co2tot ⇌ 5-phosphoribosyl-5-carboxyaminoimidazole + ADP C10H12N5O10P2 + Phosphate + 1.21355 H+ in the cytosol. Phosphoribosylaminoimidazole carboxylase (EC 6.3.4.18), no gene assigned.
- 5-amino-1-(5-phospho-D-ribosyl)imidazole-4-carboxylate ⇌ 5-phosphoribosyl-5-carboxyaminoimidazole in the cytosol. Phosphoribosylaminoimidazole carboxylase (mutase rxn) (EC 5.4.99.18), no gene assigned.
- ATP C10H12N5O13P3 + gln-L + H2O + UTP C9H11N2O15P3 ⇌ ADP C10H12N5O10P2 + CTP C9H12N3O14P3 + glu-L + Phosphate + H+ in the cytosol. CTP synthase (glutamine) (EC 6.3.4.2), no gene assigned.
- gln-L + H2O + 5-Phospho-alpha-D-ribose 1-diphosphate ⇌ glu-L + Diphosphate + 5-Phospho-beta-D-ribosylamine + 1.64467 H+ in the cytosol. Glutamine phosphoribosyldiphosphate amidotransferase (EC 2.4.2.14), no gene assigned.
- ATP C10H12N5O13P3 + gln-L + H2O + Xanthosine 5'-phosphate ⇌ AMP C10H12N5O7P + glu-L + GMP C10H12N5O8P + Diphosphate + 2.88946 H+ in the cytosol. GMP synthase (EC 6.3.5.2), no gene assigned.
- GMP C10H12N5O8P + NADPH + 1.89206 H+ ⇌ IMP C10H11N4O8P + NADP+ + Ammonia in the cytosol. GMP reductase (EC 1.7.1.7), no gene assigned.
- asp-L + GTP C10H12N5O14P3 + IMP C10H11N4O8P ⇌ N6-(1,2-Dicarboxyethyl)-AMP + GDP C10H12N5O11P2 + Phosphate + 2 H+ in the cytosol. Adenylosuccinate synthase (EC 6.3.4.4), no gene assigned.
- N6-(1,2-Dicarboxyethyl)-AMP ⇌ AMP C10H12N5O7P + Fumarate in the cytosol. Adenylsuccinate lyase (EC 4.3.2.2), no gene assigned.
- H2O + IMP C10H11N4O8P + NAD+ ⇌ NADH + Xanthosine 5'-phosphate + H+ in the cytosol. IMP dehydrogenase (EC 1.1.1.205), no gene assigned.
- ATP C10H12N5O13P3 + Glycine + 5-Phospho-beta-D-ribosylamine ⇌ ADP C10H12N5O10P2 + N1-(5-Phospho-D-ribosyl)glycinamide + Phosphate + 0.384541 H+ in the cytosol. Phosphoribosylglycinamide synthase (EC 6.3.4.13), no gene assigned.
- asp-L + Carbamoyl phosphate ⇌ N-Carbamoyl-L-aspartate + Phosphate in the cytosol. Aspartate carbamoyltransferase (EC 2.1.3.2), no gene assigned.
- (S)-Dihydroorotate + H2O ⇌ N-Carbamoyl-L-aspartate + H+ in the cytosol. Dihydroorotase (EC 3.5.2.3), no gene assigned.
- (S)-Dihydroorotate + Ubiquinone-8 ⇌ Orotate C5H3N2O4 + Ubiquinol-8 in the cytosol. Dihydoorotic acid dehydrogenase (quinone8), no gene assigned.
- (S)-Dihydroorotate + Menaquinone 8 ⇌ Menaquinol 8 + Orotate C5H3N2O4 in the cytosol. Dihydroorotic acid (menaquinone-8), no gene assigned.
- Orotidine 5'-phosphate + Diphosphate + 1.88946 H+ ⇌ Orotate C5H3N2O4 + 5-Phospho-alpha-D-ribose 1-diphosphate in the cytosol. Orotate phosphoribosyltransferase (EC 2.4.2.10), no gene assigned.
- Orotidine 5'-phosphate + H2O ⇌ co2tot + UMP C9H11N2O9P in the cytosol. Orotidine-5'-phosphate decarboxylase (EC 4.1.1.23), no gene assigned.